Valine, leucine and isoleucine degradation in Bacteroides ovatus
Subsystem of 28116.7 (emmamglass/PATHGENN), a genome-scale metabolic model of Bacteroides ovatus. It holds 11 reactions and 14 genes.
The model file names no subsystems; reactions are grouped by the subsystem or pathway that their identifiers have in BiGG, VMH, KEGG or MetaCyc, so a group may be only a fragment of its pathway.
Identifiers like tfr:BR63_06375 are KEGG genes, often of other species, which seem to stand in for this genome's matching genes.

1. Methylmalonyl-Coa Epimerase (rxn01996_c), EC 5.1.99.1
   L-methylmalonyl-CoA ⇌ D-methylmalonyl-CoA  (cytosol)
   Genes: tfr:BR63_06375 or bth:BT_1685

2. Propionyl-Coa Carboxylase (rxn20619_c), EC 6.4.1.3
   ATP + Propionyl-CoA + H2CO3 → ADP + Phosphate + H+ + D-methylmalonyl-CoA  (cytosol)
   Genes: caby:Cabys_1887 or boa:Bovatus_01494 or bmed:GYM46_03215 or boa:Bovatus_01940

3. Valine Transaminase (rxn38055_c), EC 2.6.1.42, 2.6.1.6
   L-Valine + 2-Oxoglutarate ⇌ L-Glutamate + 3-Methyl-2-oxobutanoate  (cytosol)
   Genes: boa:Bovatus_04011 or boa:Bovatus_01124

4. Isoleucine Transaminase (rxn38053_c), EC 2.6.1.42
   L-Isoleucine + 2-Oxoglutarate ⇌ 3MOP + L-Glutamate  (cytosol)
   Genes: boa:Bovatus_04011 or boa:Bovatus_01124

5. BRANCHED-CHAINAMINOTRANSFERLEU-RXN (rxn38054_c), EC 2.6.1.42, 2.6.1.6, 2.6.1.67
   L-Leucine + 2-Oxoglutarate ⇌ 4MOP + L-Glutamate  (cytosol)
   Genes: boa:Bovatus_04011 or boa:Bovatus_01124

6. 3-methyl-2-oxobutanoate dehydrogenase, 4-Methyl-2-oxopentanoate transforming (rxn35554_c), EC 1.2.4.4
   TPP + H+ + 4MOP ⇌ 3-Methyl-1-hydroxybutyl-TPP + CO2  (cytosol)
   Genes: sta:STHERM_c19760 or boa:Bovatus_00157

7. 3-methyl-2-oxobutanoate dehydrogenase, 3-Methyl-2-oxopentanoate transforming (rxn35553_c), EC 1.2.4.4
   TPP + H+ + 3MOP ⇌ 2-Methyl-1-hydroxybutyl-TPP + CO2  (cytosol)
   Genes: sta:STHERM_c19760 or boa:Bovatus_00157

8. 3-methyl-2-oxobutanoate dehydrogenase (rxn35549_c), EC 1.2.4.4
   TPP + H+ + 3-Methyl-2-oxobutanoate ⇌ CO2 + 2-Methyl-1-hydroxypropyl-TPP  (cytosol)
   Genes: sta:STHERM_c19760 or boa:Bovatus_00157

9. 3-methyl-2-oxobutanoate dehydrogenase, 2-Methyl-1-hydroxypropyl-ThPP transforming (rxn35551_c), EC 1.2.4.4
   2-Methyl-1-hydroxypropyl-TPP + Lipoamide ⇌ TPP + S-(2-Methylpropionyl)-dihydrolipoamide  (cytosol)
   Genes: sta:STHERM_c19760 or boa:Bovatus_00157

10. (R)-Methylmalonyl-Coa Coa-Carbonylmutase (rxn20202_c), EC 5.4.99.2
   L-methylmalonyl-CoA ⇌ Succinyl-CoA  (cytosol)
   Genes: boa:Bovatus_02143 or boa:Bovatus_02142

11. Isovaleryl-Coa Dehydrogenase (rxn27956_c), EC 1.3.8.4, 1.3.99.10, 1.3.99.3
   Isovaleryl-CoA + FAD ⇌ Dimethylacryloyl-CoA + FADH2  (cytosol)
   Genes: laj:A0128_11770 or dml:Dmul_11600